One subsystem of AGORA2 Brachyspira pilosicoli P43 6 78, a genome-scale metabolic model of Brachyspira pilosicoli P43 6 78, version 2.01: 6 reactions and 8 genes.

reaction | equation | compartment | EC | gene rule | PMID
Aminobutyraldehyde Dehydrogenase | 4-Aminobutanal + Water + Nicotinamide adenine dinucleotide → 4-Aminobutanoate + 2 proton + Nicotinamide adenine dinucleotide - reduced | cytosol | 1.2.1.-, 1.2.1.19, 1.2.1.3 | BPP43_RS03770 or (BPP43_RS08665 or WP_013244111.1) | -
4-Aminobutyraldehyde:nad[c]+ oxidoreductase | 4-Aminobutanal + Water + Nicotinamide adenine dinucleotide phosphate ⇌ 4-Aminobutanoate + 2 proton + Nicotinamide adenine dinucleotide phosphate - reduced | cytosol | 1.2.1.3 | BPP43_RS03770 | -
Aspartate 1-Decarboxylase | L-aspartate + proton → beta-alanine + Carbon dioxide | cytosol | 4.1.1.11, 4.1.1.15 | BPP43_RS02490 | -
N-(D-1-carboxyethyl)-beta-alanine:NAD+ oxidoreductase(beta-alanine-forming) | beta-Alanopine + Water + Nicotinamide adenine dinucleotide ⇌ beta-alanine + proton + Nicotinamide adenine dinucleotide - reduced + Pyruvate | cytosol | - | BPP43_RS03790 or WP_015274229.1 | -
N-Acetyl-beta-alanine amidohydrolase | Water + N-Acetyl-beta-alanine ⇌ Acetate + beta-alanine | cytosol | - | BPP43_RS02440 or WP_013243059.1 | -
Beta-Aminopropion Aldehyde:NAD+ Oxidoreductase | beta-Aminopropion aldehyde + Water + Nicotinamide adenine dinucleotide → beta-alanine + 2 proton + Nicotinamide adenine dinucleotide - reduced | cytosol | - | BPP43_RS03770 | -

Subsystem: Beta-alanine metabolism